Cardiolipin Biosynthesis CL(i-13:0/a-17:0/i-19:0/i-15:0) (SMP0056153, PW057071)

Organism: Homo sapiens
Category: Disease

Summary:
Cardiolipin (CL) is an important component of the inner mitochondrial membrane where it constitutes about 20% of the total lipid composition. It is essential for the optimal function of numerous enzymes that are involved in mitochondrial energy metabolism. (Wikipedia) Cardiolipin biosynthesis occurs mainly in the mitochondria, but there also exists an alternative synthesis route for CDP-diacylglycerol that takes place in the endoplasmic reticulum. This second route may supplement this pathway. All membrane-localized enzymes are coloured dark green in the image. First, dihydroxyacetone phosphate (or glycerone phosphate) from glycolysis is used by the cytosolic enzyme glycerol-3-phosphate dehydrogenase [NAD(+)] to synthesize sn-glycerol 3-phosphate. Second, the mitochondrial outer membrane enzyme glycerol-3-phosphate acyltransferase esterifies an acyl-group to the sn-1 position of sn-glycerol 3-phosphate to form 1-acyl-sn-glycerol 3-phosphate (lysophosphatidic acid or LPA). Third, the enzyme 1-acyl-sn-glycerol-3-phosphate acyltransferase converts LPA into phosphatidic acid (PA or 1,2-diacyl-sn-glycerol 3-phosphate) by esterifying an acyl-group to the sn-2 position of the glycerol backbone. PA is then transferred to the inner mitochondrial membrane to continue cardiolipin synthesis. Fourth, magnesium-dependent phosphatidate cytidylyltransferase catalyzes the conversion of PA into CDP-diacylglycerol. Fifth, CDP-diacylglycerol--glycerol-3-phosphate 3-phosphatidyltransferase synthesizes phosphatidylglycerophosphate (PGP). Sixth, phosphatidylglycerophosphatase and protein-tyrosine phosphatase dephosphorylates PGP to form phosphatidylglycerol (PG). Last, cardiolipin synthase catalyzes the synthesis of cardiolipin by transferring a phosphatidyl group from a second CDP-diacylglycerol to PG. It requires a divalent metal cation cofactor. Newly synthesized cardiolipins undergo remodeling, a process carried out by the enzyme tafazzin. A mutated tafazzin gene disrupts this post-synthetic remodeling and causes Barth syndrome (BTHS), an X-linked human disease (PMID: 16973164). BTHS patients seem to lack acyl specificity and consequently, many potential cardiolipin species can exist (PMID: 16226238).

Steps:
1. NADH + Dihydroxyacetone phosphate + Hydrogen Ion => NAD + Glycerol 3-phosphate; enzyme: Glycerol-3-phosphate dehydrogenase [NAD(+)], cytoplasmic (GPD1)
2. Isotridecanoyl-CoA + Glycerol 3-phosphate => Coenzyme A + LPA(i-13:0/0:0); enzyme: Glycerol-3-phosphate acyltransferase 1, mitochondrial (GPAM)
3. Anteisoheptadecanoyl-CoA + LPA(i-13:0/0:0) => Coenzyme A + PA(i-13:0/a-17:0); enzyme: 1-acyl-sn-glycerol-3-phosphate acyltransferase epsilon (AGPAT5)
4. Cytidine triphosphate + PA(i-13:0/a-17:0) => CDP-DG(i-13:0/a-17:0) + Pyrophosphate; enzyme: Phosphatidate cytidylyltransferase 2 (CDS2); EC 2.7.7.41
5. CDP-DG(i-13:0/a-17:0) + Glycerol 3-phosphate => Cytidine monophosphate + PGP(i-13:0/a-17:0); enzyme: CDP-diacylglycerol--glycerol-3-phosphate 3-phosphatidyltransferase, mitochondrial (PGS1); EC 2.7.8.5
6. Water + PGP(i-13:0/a-17:0) => PG(i-13:0/a-17:0) + Phosphate; enzyme: Phosphatidylglycerophosphatase and protein-tyrosine phosphatase 1 (PTPMT1)
7. CDP-DG(i-19:0/i-15:0) + PG(i-13:0/a-17:0) => Cytidine monophosphate + CL(i-13:0/a-17:0/i-19:0/i-15:0); enzyme: Cardiolipin synthase (CRLS1)

Linked pathways:
Glycolysis via Dihydroxyacetone phosphate

Proteins:
Phosphatidate cytidylyltransferase 2 (CDS2, O95674); Cardiolipin synthase (CRLS1, Q9UJA2); CDP-diacylglycerol--glycerol-3-phosphate 3-phosphatidyltransferase, mitochondrial (PGS1, Q32NB8); Glycerol-3-phosphate acyltransferase 1, mitochondrial (GPAM, Q9HCL2); Glycerol-3-phosphate dehydrogenase [NAD(+)], cytoplasmic (GPD1, P21695); Phosphatidylglycerophosphatase and protein-tyrosine phosphatase 1 (PTPMT1, Q8WUK0); 1-acyl-sn-glycerol-3-phosphate acyltransferase epsilon (AGPAT5, Q9NUQ2)

Metabolites:
Anteisoheptadecanoyl-CoA; CDP-DG(i-13:0/a-17:0); CDP-DG(i-19:0/i-15:0); CL(i-13:0/a-17:0/i-19:0/i-15:0); Coenzyme A; Cytidine monophosphate; Cytidine triphosphate; Dihydroxyacetone phosphate; Glycerol 3-phosphate; Hydrogen Ion; Isotridecanoyl-CoA; LPA(i-13:0/0:0); NAD; NADH; PA(i-13:0/a-17:0); PG(i-13:0/a-17:0); PGP(i-13:0/a-17:0); Phosphate; Pyrophosphate; Water

References:
PMID 16678169, PMID 21173190, PMID 22409430, PMID 18238778, PMID 16460752, PMID 24549054, PMID 7772607, PMID 14702039, PMID 17974005